filtered-Reactions.tbl (DriesClose/Validation-PaRMMoSaHN): UDP-N-acetyl-D-galactosamine biosynthesis II
Organism: an organism or community that the file does not name
12 reactions and 6 genes.

- ATP + D-Glucose => H+ + ADP + D-glucose-6-phosphate in the cytosol. ATP:D-glucose 6-phosphotransferase (EC 2.7.1.1, 2.7.1.2), encoded by BCPNCO_13295.
- D-glucose-6-phosphate <=> D-fructose-6-phosphate in the cytosol. D-glucose-6-phosphate aldose-ketose-isomerase (EC 5.3.1.9), encoded by BCPNCO_13750.
- beta-D-Glucose 6-phosphate <=> D-fructose-6-phosphate in the cytosol. beta-D-Glucose 6-phosphate ketol-isomerase (EC 5.3.1.9), encoded by BCPNCO_13750.
- D-glucose-6-phosphate <=> beta-D-Glucose 6-phosphate in the cytosol. alpha-D-Glucose 6-phosphate ketol-isomerase (EC 5.3.1.9), encoded by BCPNCO_13750.
- H2O + D-Glucosamine phosphate => NH3 + D-fructose-6-phosphate in the cytosol. D-glucosamine-6-phosphate aminohydrolase (ketol isomerizing) (EC 3.5.99.6, 5.3.1.10), encoded by BCPNCO_01075.
- ATP + beta-D-Glucose => H+ + ADP + beta-D-Glucose 6-phosphate in the cytosol. ATP:beta-D-glucose 6-phosphotransferase (EC 2.7.1.1, 2.7.1.2), encoded by BCPNCO_13295.
- N-Acetyl-D-glucosamine 6-phosphate <=> N-Acetyl-D-glucosamine1-phosphate in the cytosol. N-Acetyl-D-glucosamine 1-phosphate 1,6-phosphomutase (EC 5.4.2.3, 2.7.5.2), encoded by BCPNCO_02660.
- UTP + N-Acetyl-D-glucosamine1-phosphate <=> PPi + UDP-N-acetylglucosamine in the cytosol. UTP:N-acetyl-alpha-D-glucosamine-1-phosphate uridylyltransferase (EC 2.7.7.23), no gene assigned.
- UDP-N-acetylglucosamine <=> UDP-N-acetyl-D-galactosamine in the cytosol. UDP-N-acetyl-D-glucosamine 4-epimerase (EC 5.1.3.7), encoded by BCPNCO_07455 or BCPNCO_15130.
- H2O + D-Glucosamine phosphate => NH3 + 6-O-phosphonato-beta-D-fructofuranose in the cytosol. D-glucosamine-6-phosphate aminohydrolase (ketol isomerizing) (EC 3.5.99.6, 5.3.1.10), encoded by BCPNCO_01075.
- 6-O-phosphonato-alpha-D-glucopyranose <=> 6-O-phosphonato-beta-D-fructofuranose in the cytosol. alpha-D-Glucose 6-phosphate ketol-isomerase (EC 5.3.1.9), encoded by BCPNCO_13750.
- ATP + ALPHA-D-GLUCOSE => H+ + ADP + 6-O-phosphonato-alpha-D-glucopyranose in the cytosol. ATP:alpha-D-glucose 6-phosphotransferase (EC 2.7.1.1, 2.7.1.2), encoded by BCPNCO_13295.

Genes: BCPNCO_13295, BCPNCO_07455, BCPNCO_15130, BCPNCO_01075, BCPNCO_13750, BCPNCO_02660